Lactobacillus rhamnosus strain 319_LRHA (Tjmoutinho/Lactobacillus), a genome-scale metabolic model of Lacticaseibacillus rhamnosus: subsystems with one or two reactions
The model file names no subsystems; reactions are grouped by the subsystem or pathway that their identifiers have in BiGG, VMH, KEGG or MetaCyc, so a group may be only a fragment of its pathway.

1. trans-2-Methyl-5-isopropylhexa-2,5-dienal dehydrogenase, EC 1.2.1.-
   H2O + NAD + trans-2-Methyl-5-isopropylhexa-2,5-dienal <-> NADH + 2 H+ + trans-2-Methyl-5-isopropylhexa-2,5-dienoic acid  (cytosol)
   Genes: 47715__SBML_DOTiSBML_DOT__peg_._638
2. cis-2-Methyl-5-isopropylhexa-2,5-dienal dehydrogenase, EC 1.2.1.-
   H2O + NAD + cis-2-Methyl-5-isopropylhexa-2,5-dienal <-> NADH + 2 H+ + cis-2-Methyl-5-isopropylhexa-2,5-dienoic acid  (cytosol)
   Genes: 47715__SBML_DOTiSBML_DOT__peg_._638
Subsystem: Limonene and pinene degradation

1. S-ribosylhomocysteine lyase, EC 4.4.1.21
   S-Ribosylhomocysteine -> Homocysteine + 4-5-dihydroxy-2-3-pentanedione  (cytosol)
   Genes: 47715__SBML_DOTiSBML_DOT__peg_._81
Subsystem: S-adenosyl-L-methionine cycle I

1. Guanosine aminohydrolase, EC 3.5.4.15
   H2O + H+ + Guanosine <-> NH3 + Xanthosine  (cytosol)
   Genes: 47715__SBML_DOTiSBML_DOT__peg_._2344
Subsystem: superpathway of purines degradation in plants

1. sn-glycerol 3-phosphate:ubiquinone-8 oxidoreductase, EC 1.1.5.3, 1.1.99.5
   Glycerol-3-phosphate + Ubiquinone-8 -> Glycerone-phosphate + Ubiquinol-8  (cytosol)
   Genes: 47715__SBML_DOTiSBML_DOT__peg_._1314
2. anaerobic glycerol-3-phosphate dehydrogenase, EC 1.1.5.3, 1.1.99.5
   Glycerol-3-phosphate + 2-Demethylmenaquinone 8 -> Glycerone-phosphate + 2-Demethylmenaquinol 8  (cytosol)
   Genes: 47715__SBML_DOTiSBML_DOT__peg_._1314
Subsystem: glycerol-3-phosphate to cytochrome bo oxidase electron transfer

1. D-arabinose-5-phosphate aldose-ketose-isomerase, EC 5.3.1.13
   D-Arabinose5-phosphate <-> D-Ribulose5-phosphate  (cytosol)
   Genes: 47715__SBML_DOTiSBML_DOT__peg_._788
Subsystem: superpathway of (Kdo)2-lipid A biosynthesis

1. diphosphate phosphohydrolase, EC 3.6.1.1
   H2O + PPi -> 2 Phosphate + H+  (cytosol)
   Genes: 47715__SBML_DOTiSBML_DOT__peg_._2331
Subsystem: (aminomethyl)phosphonate degradation

1. N-Acetyl-beta-alanine amidohydrolase, EC 3.5.1.21
   H2O + N-Acetyl-beta-alanine <-> Acetate + beta-Alanine  (cytosol)
   Genes: 47715__SBML_DOTiSBML_DOT__peg_._1211 or 47715__SBML_DOTiSBML_DOT__peg_._233
2. beta-alanyl-CoA ammonia-lyase (acryloyl-CoA-forming), EC 4.3.1.6
   beta-Alanyl-CoA <-> NH3 + Acrylyl-CoA  (cytosol)
   Genes: 47715__SBML_DOTiSBML_DOT__peg_._2568
Subsystem: beta-Alanine metabolism

1. CTP:ethanolamine-phosphate cytidylyltransferase, EC 2.7.7.14
   CTP + Ciliatine <-> PPi + H+ + CMPciliatine  (cytosol)
   Genes: 47715__SBML_DOTiSBML_DOT__peg_._1544
Subsystem: Phosphonate and phosphinate metabolism

1. 2-deoxy-D-gluconate 3-dehydrogenase, EC 1.1.1.125
   NAD + 2-Deoxy-D-gluconate <-> NADH + H+ + 3-Dehydro-2-deoxy-D-gluconate  (cytosol)
   Genes: 47715__SBML_DOTiSBML_DOT__peg_._787
Subsystem: 2-deoxy-D-glucose 6-phosphate degradation

1. N-(D-1-carboxyethyl)-beta-alanine:NAD+ oxidoreductase (beta-alanine-forming), EC 1.5.1.26
   H2O + NAD + beta-Alanopine <-> NADH + Pyruvate + H+ + beta-Alanine  (cytosol)
   Genes: 47715__SBML_DOTiSBML_DOT__peg_._2304
Subsystem: pyruvate fermentation to opines

1. Acetyl-CoA:acetyl-CoA C-acetyltransferase, EC 2.3.1.9
   2 Acetyl-CoA <-> CoA + Acetoacetyl-CoA  (cytosol)
   Genes: 47715__SBML_DOTiSBML_DOT__peg_._1233 or 47715__SBML_DOTiSBML_DOT__peg_._1233
2. primary_alcohol:NAD+ oxidoreductase, EC 1.1.1.1, 1.1.1.71
   NAD + 1-Alcohol <-> NADH + H+ + RCHO  (cytosol)
   Genes: 47715__SBML_DOTiSBML_DOT__peg_._74 or 47715__SBML_DOTiSBML_DOT__peg_._803
Subsystem: Fatty Acid Degradation

1. rxn07312, EC 2.1.1.41
   S-Adenosyl-L-methionine + Cycloartenol <-> S-Adenosyl-homocysteine + H+ + 24-Methylenecycloartanol  (cytosol)
   Genes: 47715__SBML_DOTiSBML_DOT__peg_._2303
2. S-Adenosyl-L-methionine:zymosterol C-methyltransferase, EC 2.1.1.41
   S-Adenosyl-L-methionine + Zymosterol <-> S-Adenosyl-homocysteine + H+ + Fecosterol  (cytosol)
   Genes: 47715__SBML_DOTiSBML_DOT__peg_._2303
Subsystem: Steroid biosynthesis

1. sucrose:sucrose 1'-beta-D-fructosyltransferase, EC 2.4.1.99
   2 Sucrose <-> D-Glucose + 1F-beta-D-Fructosylsucrose  (cytosol)
   Genes: 47715__SBML_DOTiSBML_DOT__peg_._1213 or 47715__SBML_DOTiSBML_DOT__peg_._2623
Subsystem: fructan biosynthesis

1. glycerol transport in/out via diffusion reversible
   Glycerol [cytosol] <-> Glycerol [extracellular]
   Genes: 47715__SBML_DOTiSBML_DOT__peg_._1313 or 47715__SBML_DOTiSBML_DOT__peg_._48
Subsystem: glycerol degradation I

1. ATP:3'-dephospho-CoA 5-triphosphoribosyltransferase, EC 2.4.2.52, 2.7.8.25
   ATP + Dephospho-CoA <-> Adenine + 2'-(5''-triphosphoribosyl)-3'-dephospho-CoA  (cytosol)
   Genes: 47715__SBML_DOTiSBML_DOT__peg_._1800
Subsystem: citrate lyase activation

1. rxn03762, EC 2.5.1.66
   L-Arginine + Glyceraldehyde3-phosphate <-> Phosphate + H+ + L-N2-(2-Carboxyethyl)arginine  (cytosol)
   Genes: 47715__SBML_DOTiSBML_DOT__peg_._953
Subsystem: Clavulanic acid biosynthesis

1. Acylamide aminohydrolase, EC 3.5.1.4
   H2O + Benzamide -> NH3 + Benzoate  (cytosol)
   Genes: 47715__SBML_DOTiSBML_DOT__peg_._764
Subsystem: Aminobenzoate degradation

1. acetyl-CoA:acetoacetyl-CoA C-acetyltransferase (thioester-hydrolysing, carboxymethyl-forming), EC 2.3.3.10, 4.1.3.5
   H2O + Acetyl-CoA + Acetoacetyl-CoA -> CoA + H+ + HMG-CoA  (cytosol)
   Genes: 47715__SBML_DOTiSBML_DOT__peg_._1235
Subsystem: Synthesis and degradation of ketone bodies

1. Glutathione: 15-HPETE oxidoreductase, EC 1.11.1.9
   2 GSH + 15(S)-HPETE <-> H2O + Oxidized glutathione + 15(S)-HETE  (cytosol)
   Genes: 47715__SBML_DOTiSBML_DOT__peg_._1135
2. Glutathione: 5-HPETE oxidoreductase, EC 1.11.1.9
   2 GSH + 5(S)-HPETE <-> H2O + Oxidized glutathione + 5-HETE  (cytosol)
   Genes: 47715__SBML_DOTiSBML_DOT__peg_._1135
Subsystem: Arachidonic acid metabolism

1. rxn07261, EC 2.7.8.1
   CMP + 2 H+ + Plasmenylethanolamine <-> CDPethanolamine + 1-Alkenyl-2-acylglycerol  (cytosol)
   Genes: 47715__SBML_DOTiSBML_DOT__peg_._1691
2. CDPethanolamine:1-alkyl-2-acylglycerol ethanolaminephosphotransferase, EC 2.7.8.1
   CDPethanolamine + 1-Alkyl-2-acylglycerol <-> CMP + 2 H+ + 1-Alkyl-2-acylglycerophosphoethanolamine  (cytosol)
   Genes: 47715__SBML_DOTiSBML_DOT__peg_._1691
Subsystem: Ether lipid metabolism

1. ATP:lipoate adenylyltransferase, EC 2.7.7.63
   ATP + Lipoate <-> PPi + Lipoyl-AMP  (cytosol)
   Genes: 47715__SBML_DOTiSBML_DOT__peg_._2384
Subsystem: Lipoic acid metabolism

1. UDP galactose:undecaprenyl-phosphate galactose phosphotransferase, EC 2.7.8.6
   UDP-galactose + Undecaprenylphosphate <-> UMP + alpha-D-Galactosyl-diphosphoundecaprenol  (cytosol)
   Genes: 47715__SBML_DOTiSBML_DOT__peg_._338 or 47715__SBML_DOTiSBML_DOT__peg_._380
Subsystem: succinoglycan biosynthesis

1. selenophosphate:L-seryl-tRNASec selenium transferase, EC 2.9.1.1
   H+ + Selenophosphate + L-Seryl-tRNA(Sec) <-> Phosphate + L-Selenocysteinyl-tRNA(Sec)  (cytosol)
   Genes: 47715__SBML_DOTiSBML_DOT__peg_._1551 or 47715__SBML_DOTiSBML_DOT__peg_._2094
Subsystem: Selenocompound metabolism

1. rxn03921, EC 1.2.1.-
   H2O + NAD + 1-Hydroxy-2-naphthaldehyde <-> NADH + 2 H+ + 1-Hydroxy-2-naphthoate  (cytosol)
   Genes: 47715__SBML_DOTiSBML_DOT__peg_._638
2. 2-formylbenzoate:NAD+ oxidoreductase, EC 1.2.1.78
   H2O + NAD + o-Formylbenzoic acid <-> NADH + 2 H+ + Phthalate  (cytosol)
   Genes: 47715__SBML_DOTiSBML_DOT__peg_._638
Subsystem: Polycyclic aromatic hydrocarbon degradation

1. 6-Amino-2-oxohexanoate cyclation
   2-Oxo-6-aminocaproate -> H2O + H+ + delta1-Piperideine-2-carboxylate  (cytosol)
2. N2-(D-1-carboxylethyl)-L-lysine:NADP+ oxidoreductase (L-lysine-forming), EC 1.5.1.16
   H2O + NADP + Lysopine <-> NADPH + Pyruvate + L-Lysine + H+  (cytosol)
   Genes: 47715__SBML_DOTiSBML_DOT__peg_._1210
Subsystem: Lysine degradation

1. S-Adenosyl-L-methionine:5,7,4'-trihydroxyflavone 4'-O-methyltransferase, EC 2.1.1.75
   S-Adenosyl-L-methionine + Apigenin <-> S-Adenosyl-homocysteine + H+ + Acacetin  (cytosol)
   Genes: 47715__SBML_DOTiSBML_DOT__peg_._1078
Subsystem: Flavone and flavonol biosynthesis

1. Farnesyl diphosphate:Isopentenyl diphosphate farnesyl cistransferase, EC 2.5.1.-
   Isopentenyldiphosphate + Farnesyldiphosphate -> PPi + H+ + trans,trans,cis-Geranylgeranyl diphosphate  (cytosol)
   Genes: 47715__SBML_DOTiSBML_DOT__peg_._2485
Subsystem: rubber biosynthesis

1. nitrite:NADP+ oxidoreductase, EC 1.7.1.2, 1.7.1.3
   H2O + NADP + Nitrite <-> NADPH + H+ + Nitrate  (cytosol)
   Genes: 47715__SBML_DOTiSBML_DOT__peg_._1152
Subsystem: Nitrogen metabolism

1. dimethylallyl-diphosphate:leachianone-G 2''-dimethylallyltransferase, EC 2.5.1.71
   DMAPP + Leachianone G <-> PPi + H+ + Sophoraflavanone G  (cytosol)
   Genes: 47715__SBML_DOTiSBML_DOT__peg_._1507
Subsystem: sophoraflavanone G biosynthesis

1. Phosphoenolpyruvate:glycerone phosphotransferase, EC 2.7.1.121
   Phosphoenolpyruvate + Glycerone <-> Pyruvate + Glycerone-phosphate  (cytosol)
   Genes: 47715__SBML_DOTiSBML_DOT__peg_._1986 or 47715__SBML_DOTiSBML_DOT__peg_._1986 or 47715__SBML_DOTiSBML_DOT__peg_._1987 or 47715__SBML_DOTiSBML_DOT__peg_._1988
Subsystem: glycerol degradation V

1. rxn11040, EC 1.1.1.343, 1.1.1.44
   NAD + 6-Phospho-D-gluconate <-> NADH + CO2 + D-Ribulose5-phosphate  (cytosol)
   Genes: 47715__SBML_DOTiSBML_DOT__peg_._1533 or 47715__SBML_DOTiSBML_DOT__peg_._488
Subsystem: heterolactic fermentation

1. F(1)-ATPase, EC 3.6.3.14, 7.1.2.2
   ADP [cytosol] + Phosphate [cytosol] + 4 H+ [extracellular] <-> H2O [cytosol] + ATP [cytosol] + 3 H+ [cytosol]
   Genes: 47715__SBML_DOTiSBML_DOT__peg_._1790 and 47715__SBML_DOTiSBML_DOT__peg_._1791 and 47715__SBML_DOTiSBML_DOT__peg_._1793 and 47715__SBML_DOTiSBML_DOT__peg_._1794 and 47715__SBML_DOTiSBML_DOT__peg_._1795
Subsystem: ATP biosynthesis

1. alanine racemase, EC 5.1.1.1
   L-Alanine <-> D-Alanine  (cytosol)
   Genes: 47715__SBML_DOTiSBML_DOT__peg_._962 or 47715__SBML_DOTiSBML_DOT__peg_._505
2. D-AlanineD-Alanine ligase (ADP-forming), EC 6.3.2.4
   ATP + 2 D-Alanine -> ADP + Phosphate + H+ + Ala-Ala  (cytosol)
Subsystem: D-Alanine metabolism

1. CTP:3-deoxy-D-manno-octulosonate cytidylyltransferase, EC 2.7.7.38
   CTP + KDO -> PPi + H+ + CMP-KDO  (cytosol)
   Genes: 47715__SBML_DOTiSBML_DOT__peg_._2484
Subsystem: Lipopolysaccharide biosynthesis

1. D-lactate dehydrogenase, EC 1.1.-.-, 1.1.2.4, 1.1.5.-
   D-Lactate + Ubiquinone-8 -> Pyruvate + Ubiquinol-8  (cytosol)
   Genes: 47715__SBML_DOTiSBML_DOT__peg_._1020 or 47715__SBML_DOTiSBML_DOT__peg_._597
Subsystem: superpathway of methylglyoxal degradation

1. dihydronicotinamide adenine dinucleotide-coenzyme Q reductase, EC 1.6.5.2, 1.6.5.3, 1.6.5.9
   NADH + H+ + Ubiquinone-8 -> NAD + Ubiquinol-8  (cytosol)
   Genes: 47715__SBML_DOTiSBML_DOT__peg_._950
Subsystem: aerobic respiration I (cytochrome c)

1. 2'-hydroxybiphenyl-2-sulfinate sulfohydrolase, EC 3.13.1.3
   H2O + 2'-Hydroxybiphenyl-2-sulfinate <-> Sulfite + 2-Biphenylol  (cytosol)
   Genes: 47715__SBML_DOTiSBML_DOT__peg_._800
Subsystem: dibenzothiophene desulfurization

1. 3-Ketolactose galactohydrolase, EC 3.2.1.23
   H2O + 3-Ketolactose <-> beta-D-Glucose + 3-Keto-beta-D-galactose  (cytosol)
   Genes: 47715__SBML_DOTiSBML_DOT__peg_._232
Subsystem: lactose degradation II

1. violaxanthin-neoxanthin isomerase (epoxide-opening), EC 5.3.99.9
   Violaxanthin <-> Neoxanthin  (cytosol)
   Genes: 47715__SBML_DOTiSBML_DOT__peg_._1043 or 47715__SBML_DOTiSBML_DOT__peg_._2727
2. violaxanthin-neoxanthin isomerase (epoxide-opening), EC 5.3.99.9
   9'-cis-Neoxanthin <-> 9-cis-Violaxanthin  (cytosol)
   Genes: 47715__SBML_DOTiSBML_DOT__peg_._1043 or 47715__SBML_DOTiSBML_DOT__peg_._2727
Subsystem: Carotenoid biosynthesis

1. (Z)-phenylacetaldehyde-oxime hydro-lyase, EC 4.99.1.7
   (Z)-Phenylacetaldehyde oxime <-> H2O + Benzyl cyanide  (cytosol)
   Genes: 47715__SBML_DOTiSBML_DOT__peg_._962
Subsystem: Cyanoamino acid metabolism

1. geranylgeranyl-diphosphate:isopentenyl-diphosphate transtransferase, EC 2.5.1.81
   Isopentenyldiphosphate + Geranylgeranyl diphosphate -> PPi + H+ + pendp  (cytosol)
   Genes: (47715__SBML_DOTiSBML_DOT__peg_._2689 or 47715__SBML_DOTiSBML_DOT__peg_._408) or 47715__SBML_DOTiSBML_DOT__peg_._2688
Subsystem: ophiobolin F biosynthesis

1. Trichloroethanol:NAD+ oxidoreductase, EC 1.1.1.1
   NADH + H+ + Chloral hydrate <-> H2O + NAD + Trichloroethanol  (cytosol)
   Genes: 47715__SBML_DOTiSBML_DOT__peg_._74 or 47715__SBML_DOTiSBML_DOT__peg_._803
Subsystem: Metabolism of xenobiotics by cytochrome P450

1. CMP-N-acetylneuraminate:alpha-N-acetylneuraminyl-2,3-beta-D-galactoside alpha-2,8-N-acetylneuraminyltransferase, EC 2.4.99.8
   CMP-N-acetylneuraminate + GM3 <-> CMP + H+ + GD3  (cytosol)
   Genes: 47715__SBML_DOTiSBML_DOT__peg_._1487
2. D-Galactosyl-N-acetyl-D-galactosaminyl-(N-acetylneuraminyl)-D- galactosyl-D-glucosylceramide galactohydrolase, EC 3.2.1.23
   H2O + GM1 <-> Galactose + GM2  (cytosol)
   Genes: 47715__SBML_DOTiSBML_DOT__peg_._232
Subsystem: Glycosphingolipid biosynthesis - ganglio series

1. 4-Carboxymuconolactone carboxy-lyase, EC 4.1.1.44
   H+ + 4-Carboxymuconolactone -> CO2 + 3-oxoadipate-enol-lactone  (cytosol)
   Genes: 47715__SBML_DOTiSBML_DOT__peg_._1742 or 47715__SBML_DOTiSBML_DOT__peg_._1743
2. 4-hydroxybenzoate,NADH:oxygen oxidoreductase (1-hydroxylating, decarboxylating), EC 1.14.13.64
   H2O + NAD + CO2 + Quinol -> NADH + O2 + 2 H+ + 4-Hydroxybenzoate  (cytosol)
Subsystem: Benzoate degradation

1. acyl-coenzyme A ligase, EC 6.2.1.3
   ATP + CoA + ocdca -> PPi + AMP + H+ + strcoa  (cytosol)
   Genes: 47715__SBML_DOTiSBML_DOT__peg_._2816
2. acyl-coenzyme A ligase, EC 6.2.1.3
   ATP + CoA + Myristic acid -> PPi + AMP + H+ + Myristoyl-CoA  (cytosol)
   Genes: 47715__SBML_DOTiSBML_DOT__peg_._2816
Subsystem: long-chain fatty acid activation

1. rxn02604, EC 3.2.1.119
   Mandelonitrile + Vicianose <-> H2O + (R)-Vicianin  (cytosol)
   Genes: 47715__SBML_DOTiSBML_DOT__peg_._775
Subsystem: vicianin bioactivation

1. rxn04658, EC 1.2.1.-
   NADPH + H+ + N2-Acetyl-L-aminoadipyl-delta-phosphate -> NADP + Phosphate + N2-Acetyl-L-aminoadipate semialdehyde  (cytosol)
   Genes: 47715__SBML_DOTiSBML_DOT__peg_._638
Subsystem: L-lysine biosynthesis V

1. 2-Oxoglutarate dehydrogenase complex, EC 1.2.1.M9, 1.2.4.2, 1.8.1.4
   NAD + CoA + 2-Oxoglutarate <-> NADH + CO2 + Succinyl-CoA  (cytosol)
   Genes: 47715__SBML_DOTiSBML_DOT__peg_._2005
Subsystem: superpathway of cytosolic glycolysis (plants), pyruvate dehydrogenase and TCA cycle

1. 5-fluorouridine monophosphate:diphosphate phospho-alpha-D-ribosyl-transferase, EC 2.4.2.10
   PRPP + 5-FU <-> PPi + 5-Fluorouridine monophosphate  (cytosol)
   Genes: 47715__SBML_DOTiSBML_DOT__peg_._1263
2. 5'-deoxy-5-fluorocytidine aminohydrolase, EC 3.5.4.5
   H2O + H+ + 5'-Deoxy-5-fluorocytidine <-> NH3 + Doxifluridine  (cytosol)
   Genes: 47715__SBML_DOTiSBML_DOT__peg_._1490
Subsystem: Drug metabolism - other enzymes

1. AMID5, EC 3.5.1.4
   H2O + Acrylamide -> NH3 + Acrylate  (cytosol)
   Genes: 47715__SBML_DOTiSBML_DOT__peg_._764
Subsystem: Styrene degradation

1. methyloxaloacetate carboxy-lyase (2-oxobutanoate-forming), EC 4.1.1.3
   CO2 + 2-Oxobutyrate <-> H+ + Methyloxaloacetate  (cytosol)
   Genes: 47715__SBML_DOTiSBML_DOT__peg_._2404
2. (3S)-citramalyl-CoA hydro-lyase (itaconyl-CoA-forming), EC 4.2.1.56
   L-Citramalyl-CoA <-> H2O + Itaconyl-CoA  (cytosol)
   Genes: 47715__SBML_DOTiSBML_DOT__peg_._830
Subsystem: C5-Branched dibasic acid metabolism

1. 4-Hydroxyphenylpyruvate:oxygen oxidoreductase (decarboxylating), EC 1.2.3.13
   O2 + 2 p-hydroxyphenylpyruvate <-> 2 CO2 + 2 4-Hydroxyphenylacetate  (cytosol)
   Genes: 47715__SBML_DOTiSBML_DOT__peg_._1036 or 47715__SBML_DOTiSBML_DOT__peg_._1236
2. 3,4-Dihydroxyphenylethyleneglycol:NAD+ oxidoreductase, EC 1.1.1.1
   NAD + 3,4-Dihydroxyphenylethyleneglycol <-> NADH + H+ + 3,4-Dihydroxymandelaldehyde  (cytosol)
   Genes: 47715__SBML_DOTiSBML_DOT__peg_._74 or 47715__SBML_DOTiSBML_DOT__peg_._803
Subsystem: Tyrosine metabolism

1. ATP:Sedoheptulose 7-phosphate 1-phosphotransferase, EC 2.7.1.11
   ATP + Sedoheptulose7-phosphate <-> ADP + H+ + Sedoheptulose 1,7-bisphosphate  (cytosol)
   Genes: 47715__SBML_DOTiSBML_DOT__peg_._2280 or 47715__SBML_DOTiSBML_DOT__peg_._1751
Subsystem: sedoheptulose bisphosphate bypass

1. D-glucose-6-phosphate:NADP+ 1-oxidoreductase, EC 1.1.1.363, 1.1.1.49
   NADP + D-glucose-6-phosphate <-> NADPH + H+ + 6-phospho-D-glucono-1-5-lactone  (cytosol)
   Genes: 47715__SBML_DOTiSBML_DOT__peg_._72
Subsystem: pentose phosphate pathway (oxidative branch) I

1. S-adenosyl-L-methionine:S-adenosyl-L-methionine 3-amino-3-carboxypropyltransferase, EC 2.5.1.43
   3 S-Adenosyl-L-methionine <-> 4 H+ + 3 5-Methylthioadenosine + Nicotianamine  (cytosol)
   Genes: 47715__SBML_DOTiSBML_DOT__peg_._2042
Subsystem: 2'-deoxymugineic acid phytosiderophore biosynthesis

1. D-Arabinonate hydro-lyase, EC 4.2.1.5
   D-Arabinonate <-> H2O + 2-Dehydro-3-deoxy-D-xylonate  (cytosol)
   Genes: 47715__SBML_DOTiSBML_DOT__peg_._1983
Subsystem: superpathway of pentose and pentitol degradation

1. UDP-N-acetyl-D-mannosamine:N-acetyl-beta-D-glucosaminyldiphosphoundecaprenol beta-1,4-N-acetylmannosaminyltransferase, EC 2.4.1.187
   UDP-N-acetyl-D-mannosamine + Undecaprenyl diphospho N-acetyl-glucosamine -> UDP + N-Acetyl-beta-D-mannosaminyl-1,4-N-acetyl-D- glucosaminyldiphosphoundecaprenol  (cytosol)
Subsystem: poly(ribitol phosphate) wall teichoic acid biosynthesis I (B. subtilis)

1. 4-methyl-2-oxopentanoate:NAD+ oxidoreductase (CoA-mehtylpropanoylating), EC 1.2.1.25
   NAD + CoA + 4MOP -> NADH + CO2 + Isovaleryl-CoA  (cytosol)
Subsystem: L-leucine degradation I

1. 1,4-dihydroxy-2-naphthoate octaprenyltransferase, EC 2.5.1.74
   1-4-Dihydroxy-2-naphthoate + Farnesylfarnesylgeraniol -> CO2 + PPi + 2-Demethylmenaquinol 8  (cytosol)
2. S-adenosylmethione:2-demthylmenaquinole methyltransferase (menaquinone 8), EC 2.1.1.163
   S-Adenosyl-L-methionine + 2-Demethylmenaquinol 8 -> S-Adenosyl-homocysteine + H+ + Menaquinol 8  (cytosol)
Subsystem: superpathway of chorismate metabolism

1. UDP-N-acetyl-D-glucosamine:undecaprenyl-phosphate N-acetyl-D-glucosamine phosphotransferase, EC 2.7.8.33
   UDP-N-acetylglucosamine + Undecaprenylphosphate -> UMP + Undecaprenyl diphospho N-acetyl-glucosamine  (cytosol)
Subsystem: enterobacterial common antigen biosynthesis

1. S-adenosyl-L-methionine:N,N-dimethylglycine N-methyltransferase, EC 2.1.1.-, 2.1.1.157, 2.1.1.161
   S-Adenosyl-homocysteine + H+ + BET -> S-Adenosyl-L-methionine + Dimethylglycine  (cytosol)
2. S-adenosyl-L-methionine:sarcosine N-methyltransferase, EC 2.1.1.-, 2.1.1.156, 2.1.1.157
   S-Adenosyl-homocysteine + H+ + Dimethylglycine -> S-Adenosyl-L-methionine + Sarcosine  (cytosol)
Subsystem: glycine betaine biosynthesis IV (from glycine)

1. (S)-3-methyl-2-oxopentanoate:NAD+ 2-oxidoreductase (CoA-methylbutanoylating), EC 1.2.1.-, 1.2.1.25
   NAD + CoA + 3MOP -> NADH + CO2 + 2-Methylbutyryl-CoA  (cytosol)
Subsystem: L-isoleucine degradation I